Pantothenate and CoA biosynthesis in Megasphaera massiliensis
Subsystem of 1232428.0 (lanl/friendlyNets), a genome-scale metabolic model of Megasphaera massiliensis. It holds 13 reactions and 8 genes.
The model file names no subsystems; reactions are grouped by the subsystem or pathway that their identifiers have in BiGG, VMH, KEGG or MetaCyc, so a group may be only a fragment of its pathway.

1. CoA:apo-[acyl-carrier-protein] pantetheinephosphotransferase (rxn06023_c0), EC 2.7.8.-, 2.7.8.7
   apo-ACP + CoA <=> Adenosine 3-5-bisphosphate + ACP  (cytosol)
   Genes: UBS53555.1

2. ATP:pantothenate 4'-phosphotransferase (rxn12510_c0), EC 2.7.1.33
   PAN + ATP => ADP + H+ + 4-phosphopantothenate  (cytosol)
   Genes: UBS54603.1

3. (R)-4'-Phosphopantothenate:L-cysteine ligase (rxn09177_c0), EC 6.3.2.5
   CTP + L-Cysteine + 4-phosphopantothenate => (R)-4'-Phosphopantothenoyl-L-cysteine + PPi + CMP + 2 H+  (cytosol)
   Genes: UBS54755.1

4. N-[(R)-4'-Phosphopantothenoyl]-L-cysteine carboxy-lyase (rxn02341_c0), EC 4.1.1.36
   H+ + (R)-4'-Phosphopantothenoyl-L-cysteine => CO2 + Phosphopantetheine  (cytosol)
   Genes: UBS54755.1

5. ATP:pantetheine-4'-phosphate adenylyltransferase (rxn02175_c0), EC 2.7.7.3
   Phosphopantetheine + ATP => PPi + Dephospho-CoA  (cytosol)
   Genes: UBS54808.1

6. ATP:dephospho-CoA 3'-phosphotransferase (rxn00100_c0), EC 2.7.1.24
   Dephospho-CoA + ATP => ADP + CoA + H+  (cytosol)
   Genes: UBS53612.1

7. (R)-4'-Phosphopantothenate:L-cysteine ligase (rxn12512_c0), EC 6.3.2.5, 6.3.2.51
   ATP + L-Cysteine + 4-phosphopantothenate => PPi + AMP + 2 H+ + (R)-4'-Phosphopantothenoyl-L-cysteine  (cytosol)
   Genes: UBS54755.1

8. ATP:pantothenate 4'-phosphotransferase (rxn03047_c0), EC 2.7.1.33
   N-Pantothenoylcysteine + ATP => ADP + H+ + (R)-4'-Phosphopantothenoyl-L-cysteine  (cytosol)
   Genes: UBS54603.1

9. ATP:pantothenate 4'-phosphotransferase (rxn02128_c0), EC 2.7.1.33, 2.7.1.34
   Pantetheine + ATP => ADP + H+ + Phosphopantetheine  (cytosol)
   Genes: UBS54603.1

10. 2,3-Dihydroxy-3-methylbutanoate:NADP+ oxidoreductase (isomerizing) (rxn02186_c0), EC 1.1.1.86
   ALCTT + NADPH + H+ <=> NADP + 2,3-Dihydroxy-isovalerate  (cytosol)
   Genes: UBS53037.1

11. 2,3-Dihydroxy-3-methylbutanoate hydro-lyase (rxn00898_c0), EC 4.2.1.9
   2,3-Dihydroxy-isovalerate => 3-Methyl-2-oxobutanoate + H2O  (cytosol)
   Genes: UBS53040.1

12. 5,10-Methylenetetrahydrofolate:3-methyl-2-oxobutanoate hydroxymethyltransferase (rxn00912_c0), EC 2.1.2.11
   H2O + 3-Methyl-2-oxobutanoate + 5-10-Methylenetetrahydrofolate <=> 2-Dehydropantoate + Tetrahydrofolate  (cytosol)
   Genes: UBS53490.1

13. (R)-Pantoate:NADP+ 2-oxidoreductase (rxn01790_c0), EC 1.1.1.169
   NADPH + H+ + 2-Dehydropantoate => NADP + Pantoate  (cytosol)